Biosynthesis of various plant secondary metabolites - Streptococcus pyogenes SSI-1 (serotype M3)
KEGG pathway sps00999
Organism: Streptococcus pyogenes SSI-1 (serotype M3) (Prokaryotes > Bacteria > Bacilli > Streptococcus)
The steps and any description are KEGG's general ones. This genome's genes are matched to them by orthology.
Class: Metabolism > Biosynthesis of other secondary metabolites

Reactions:
L-Methionine => S-Adenosyl-L-methionine. Orthophosphate + Diphosphate + S-Adenosyl-L-methionine <=> ATP + L-Methionine + H2O (R00177, EC 2.5.1.6). Catalysed by S-adenosylmethionine synthetase: SPs0826, SPs1471.
cis-beta-D-Glucosyl-2-hydroxycinnamate => cis-2-Hydroxycinnamate. cis-beta-D-Glucosyl-2-hydroxycinnamate + H2O <=> cis-2-Hydroxycinnamate + D-Glucose (R04998, EC 3.2.1.21). Catalysed by beta-glucosidase: SPs0568.
3-Dehydroshikimate => 3,5-Dehydroshikimate. 3-Dehydroshikimate + NADP+ <=> 3,5-Dehydroshikimate + NADPH + H+ (R12885, EC 1.1.1.25). Catalysed by shikimate dehydrogenase: SPs1475.
